Geraniol degradation in Salmonella enterica subsp enterica serovar Agona str 65 H 72
Subsystem of AGORA2 Salmonella enterica subsp enterica serovar Agona str 65 H 72, a genome-scale metabolic model of Salmonella enterica subsp enterica serovar Agona str 65 H 72, version 2.01. It holds 4 reactions and 9 genes.

reaction | equation | compartment | EC | gene rule | PMID
geranyl-diphosphate diphosphate-lyase [(3R)-linalool-forming] | Geranyl diphosphate + Water ⇌ (3R)-Linalool + Diphosphate | cytosol | - | SA65_RS16850 or WP_000424187.1 | -
geranial:NAD+ oxidoreductase | Water + Nicotinamide adenine dinucleotide + trans-Citral ⇌ Geranic acid + 2 proton + Nicotinamide adenine dinucleotide - reduced | cytosol | - | WP_001289141.1 or WP_000799940.1 or SA65_RS13705 | -
3-hydroxy-5-methylhex-4-enoyl-CoA:NAD+ oxidoreductase | 3-Hydroxy-5-methylhex-4-enoyl-CoA + Nicotinamide adenine dinucleotide ⇌ 5-Methyl-3-oxo-4-hexenoyl-CoA + proton + Nicotinamide adenine dinucleotide - reduced | cytosol | - | SA65_RS17425 or SA65_RS26285 | -
3-hydroxy-3-(4-methylpent-3-en-1-yl)glutaryl-CoA acetate-lyase | 3-Hydroxy-3-(4-methylpent-3-en-1-yl)glutaryl-CoA ⇌ 7-Methyl-3-oxo-6-octenoyl-CoA + Acetate | cytosol | - | WP_001029668.1 or SA65_RS11255 | -

Genes: SA65_RS16850, WP_000424187.1, WP_001289141.1, WP_000799940.1, SA65_RS13705, SA65_RS17425, SA65_RS26285, WP_001029668.1, SA65_RS11255